Cardiolipin Biosynthesis CL(18:2(9Z,12Z)/14:0/20:3(11Z,14Z,17Z)/22:5(7Z,10Z,13Z,16Z,19Z)) (SMP0656556)

Organism: Rattus norvegicus
Category: Metabolite Pathway / Metabolic

Summary
Cardiolipin (CL) is an important component of the inner mitochondrial membrane where it constitutes about 20% of the total lipid composition. It is essential for the optimal function of numerous enzymes that are involved in mitochondrial energy metabolism (Wikipedia). Cardiolipin biosynthesis occurs mainly in the mitochondria, but there also exists an alternative synthesis route for CDP-diacylglycerol that takes place in the endoplasmic reticulum. This second route may supplement this pathway. All membrane-localized enzymes are coloured dark green in the image. First, dihydroxyacetone phosphate (or glycerone phosphate) from glycolysis is used by the cytosolic enzyme glycerol-3-phosphate dehydrogenase [NAD(+)] to synthesize sn-glycerol 3-phosphate. Second, the mitochondrial outer membrane enzyme glycerol-3-phosphate acyltransferase esterifies an acyl-group to the sn-1 position of sn-glycerol 3-phosphate to form 1-acyl-sn-glycerol 3-phosphate (lysophosphatidic acid or LPA). Third, the enzyme 1-acyl-sn-glycerol-3-phosphate acyltransferase converts LPA into phosphatidic acid (PA or 1,2-diacyl-sn-glycerol 3-phosphate) by esterifying an acyl-group to the sn-2 position of the glycerol backbone. PA is then transferred to the inner mitochondrial membrane to continue cardiolipin synthesis. Fourth, magnesium-dependent phosphatidate cytidylyltransferase catalyzes the conversion of PA into CDP-diacylglycerol. Fifth, CDP-diacylglycerol--glycerol-3-phosphate 3-phosphatidyltransferase synthesizes phosphatidylglycerophosphate (PGP). Sixth, phosphatidylglycerophosphatase and protein-tyrosine phosphatase dephosphorylates PGP to form phosphatidylglycerol (PG). Last, cardiolipin synthase catalyzes the synthesis of cardiolipin by transferring a phosphatidyl group from a second CDP-diacylglycerol to PG. It requires a divalent metal cation cofactor.

References
PMID 15057822, PMID 22673903, PMID 15489334, PMID 15632090